1457233.0 (lanl/friendlyNets): Alanine, aspartate and glutamate metabolism
Organism: Mucilaginibacter auburnensis
18 reactions and 26 genes.
The model file names no subsystems; reactions are grouped by the subsystem or pathway that their identifiers have in BiGG, VMH, KEGG or MetaCyc, so a group may be only a fragment of its pathway.

- 4-Oxobutanoate + H2O + NAD -> NADH + Succinate + 2 H+ in the cytosol. Succinate-semialdehyde:NAD+ oxidoreductase (EC 1.2.1.16, 1.2.1.24), encoded by WP_100341395.1.
- H2O + 2 ATP + CO2 + NH3 -> 2 ADP + Phosphate + 3 H+ + Carbamoylphosphate in the cytosol. Carbon-dioxide:ammonia ligase (ADP-forming,carbamate-phosphorylating) (EC 6.3.4.16, 6.3.4.16-), encoded by WP_100341447.1.
- H2O + NAD + L-Alanine <-> NADH + NH3 + Pyruvate + H+ in the cytosol. L-Alanine:NAD+ oxidoreductase (deaminating) (EC 1.4.1.1), encoded by WP_100341086.1 or WP_100339935.1.
- 2-Oxoglutarate + L-Alanine <-> Pyruvate + L-Glutamate in the cytosol. L-Alanine:2-oxoglutarate aminotransferase (EC 2.6.1.2), encoded by WP_100341555.1.
- L-Glutamine + D-fructose-6-phosphate <-> D-Glucosamine phosphate + L-Glutamate in the cytosol. L-glutamine:D-fructose-6-phosphate isomerase (deaminating) (EC 2.6.1.16), encoded by WP_100339915.1.
- H2O + NAD + L-Glutamate <-> NADH + NH3 + 2-Oxoglutarate + H+ in the cytosol. L-Glutamate:NAD+ oxidoreductase (deaminating) (EC 1.4.1.2, 1.4.1.3, 1.4.1.4), encoded by WP_100341757.1.
- H2O + NADP + L-Glutamate <-> NADPH + NH3 + 2-Oxoglutarate + H+ in the cytosol. L-Glutamate:NADP+ oxidoreductase (deaminating) (EC 1.4.1.3, 1.4.1.4), encoded by WP_100342645.1 or WP_100341017.1 or WP_100340820.1 or WP_100341757.1 or WP_100341018.1.
- 2-Oxoglutarate + L-Aspartate <-> L-Glutamate + Oxaloacetate in the cytosol. L-Aspartate:2-oxoglutarate aminotransferase (EC 2.6.1.1), encoded by WP_211290042.1 or WP_100340896.1 or WP_100342725.1.
- ATP + NH3 + L-Glutamate -> ADP + Phosphate + L-Glutamine + H+ in the cytosol. L-Glutamate:ammonia ligase (ADP-forming) (EC 6.3.1.2), encoded by WP_100341132.1 or WP_100341894.1 or WP_100341368.1.
- L-Glutamine + H2O + ATP + L-Aspartate -> L-Asparagine + PPi + AMP + L-Glutamate + 2 H+ in the cytosol. L-aspartate:L-glutamine amido-ligase (AMP-forming) (EC 6.3.5.4), encoded by WP_100341786.1.
- NADP + 2 L-Glutamate <-> NADPH + 2-Oxoglutarate + L-Glutamine + H+ in the cytosol. L-Glutamate:NADP+ oxidoreductase (transaminating) (EC 1.4.1.13), encoded by WP_100341018.1 and (WP_100342645.1 or WP_100341017.1 or WP_100340820.1).
- H2O + L-Glutamine -> NH3 + L-Glutamate in the cytosol. L-Glutamine amidohydrolase (EC 3.5.1.2, 3.5.1.38, 6.3.5.4), encoded by WP_100342031.1 or WP_100339606.1 or WP_100342190.1.
- 2 H2O + NADP + 1-Pyrroline-5-carboxylate <-> NADPH + L-Glutamate + H+ in the cytosol. (S)-1-pyrroline-5-carboxylate:NADP+ oxidoreductase (EC 1.5.1.12), encoded by WP_100342639.1.
- L-Glutamine + 6-O-phosphonato-beta-D-fructofuranose -> L-Glutamate + D-Glucosamine phosphate in the cytosol. L-glutamine:D-fructose-6-phosphate isomerase (deaminating) (EC 2.6.1.16), no gene assigned.
- H2O + L-Asparagine -> NH3 + L-Aspartate in the cytosol. L-Asparagine amidohydrolase (EC 3.5.1.1, 3.5.1.38), encoded by WP_100339482.1.
- O2 + H2O + L-Aspartate -> NH3 + H2O2 + Oxaloacetate in the cytosol. L-Aspartic acid:oxygen oxidoreductase (deaminating) (EC 1.4.3.16, 1.4.3.2), encoded by WP_100339642.1.
- ATP + L-Aspartate + Citrulline -> PPi + AMP + 2 H+ + L-Argininosuccinate in the cytosol. L-Citrulline:L-aspartate ligase (AMP-forming) (EC 6.3.4.5), encoded by WP_100340957.1.
- L-Argininosuccinate <-> L-Arginine + Fumarate in the cytosol. 2-(Nomega-L-arginino)succinate arginine-lyase (fumarate-forming) (EC 4.3.2.1), encoded by WP_100342202.1.

Genes: WP_100339642.1, WP_100341786.1, WP_100341555.1, WP_100342202.1, WP_100339915.1, WP_100341757.1, WP_100341395.1, WP_100341132.1, WP_100341894.1, WP_100341368.1, WP_100341447.1, WP_100342031.1, WP_100339606.1, WP_100342190.1, WP_100342645.1, WP_100341017.1, WP_100340820.1, WP_100341018.1, WP_100341086.1, WP_100339935.1, WP_211290042.1, WP_100340896.1, WP_100342725.1, WP_100340957.1, WP_100339482.1, WP_100342639.1